One subsystem of 553201.3 (emmamglass/ProbioticsAndWomensHealth), a genome-scale metabolic model of Rothia mucilaginosa ATCC 25296: 60 reactions and 71 genes.
The model file names no subsystems; reactions are grouped by the subsystem or pathway that their identifiers have in BiGG, VMH, KEGG or MetaCyc, so a group may be only a fragment of its pathway.
The model names genes by KEGG entries, such as mla:Mlab_0185. These are probably homologs, not this organism's own genes.

1. Adp-Ribose Pyrophosphatase, EC 3.6.1.-, 3.6.1.13, 3.6.1.21
   ADPribose + H2O => ribose-5-phosphate + AMP + 2 H+  (cytosol)
   Genes: mla:Mlab_0185 or dku:Desku_1218

2. 2',3'-Cyclic GMP 3'-nucleotidohydrolase, EC 3.1.4.16
   2',3'-Cyclic GMP + H2O <=> Gp + H+  (cytosol)
   Genes: toc:Toce_1667

3. 3'-nucleotidase (GMP), EC 3.1.3.6
   H2O + Gp => Guanosine + Phosphate  (cytosol)
   Genes: toc:Toce_1667

4. 5'-AMP nucleotidase, EC 3.1.3.5
   GMP + H2O <=> Phosphate + Guanosine  (cytosol)
   Genes: toc:Toce_1667 or rter:IDM49_10955 or brr:C1N80_05030 or brz:CFK38_04830 or brz:CFK38_04840 or brz:CFK38_04845 or bana:BARAN1_0251

5. 2',3'-Cyclic AMP 3'-nucleotidohydrolase, EC 3.1.4.16
   2',3'-Cyclic AMP + H2O <=> 3'-AMP + H+  (cytosol)
   Genes: toc:Toce_1667

6. 3'-Adenosine monophosphate phosphohydrolase, EC 3.1.3.6
   H2O + 3'-AMP => Phosphate + Adenosine  (cytosol)
   Genes: toc:Toce_1667

7. 5'-Nucleotidase, EC 3.1.3.5
   H2O + AMP => Adenosine + Phosphate  (cytosol)
   Genes: toc:Toce_1667 or rter:IDM49_10955 or brr:C1N80_05030 or brz:CFK38_04830 or brz:CFK38_04840 or brz:CFK38_04845 or bana:BARAN1_0251

8. 2'-Deoxyadenosine 5'-monophosphate phosphohydrolase, EC 3.1.3.5
   dAMP + H2O => Deoxyadenosine + Phosphate  (cytosol)
   Genes: toc:Toce_1667 or rter:IDM49_10955 or brr:C1N80_05030 or brz:CFK38_04830 or brz:CFK38_04840 or brz:CFK38_04845 or bana:BARAN1_0251

9. Atp:Damp Phosphotransferase, EC 2.7.4.11, 2.7.4.3
   ATP + H+ + dAMP <=> dADP + ADP  (cytosol)
   Genes: rmu:RMDY18_05010

10. 2'-Deoxyadenosine 5'-diphosphate:oxidized-thioredoxin, EC 1.17.4.1
   ADP + trdrd <=> H2O + dADP + trdox  (cytosol)
   Genes: rmu:RMDY18_09160 or rmu:RMDY18_09180 or jpo:G7058_09485

11. dATP:pyruvate 2-O-phosphotransferase, EC 2.7.1.40
   Phosphoenolpyruvate + H+ + dADP <=> dATP + Pyruvate  (cytosol)
   Genes: rmu:RMDY18_08360

12. GTP:pyruvate 2-O-phosphotransferase, EC 2.7.1.40
   GDP + Phosphoenolpyruvate + H+ <=> Pyruvate + GTP  (cytosol)
   Genes: rmu:RMDY18_08360

13. dATP:pyruvate O2-phosphotransferase, EC 2.7.1.40
   Phosphoenolpyruvate + H+ + dGDP <=> Pyruvate + dGTP  (cytosol)
   Genes: rmu:RMDY18_08360

14. 2'-Deoxyguanosine 5'-triphosphate diphosphohydrolase, EC 3.6.1.-, 3.6.1.19
   dGTP + H2O => PPi + 2 H+ + dGMP  (cytosol)
   Genes: rmu:RMDY18_12620 or cst:CLOST_0588 or kfv:AS188_07005

15. 2'-Deoxyguanosine 5'-monophosphate phosphohydrolase, EC 3.1.3.5
   dGMP + H2O => Deoxyguanosine + Phosphate  (cytosol)
   Genes: toc:Toce_1667 or rter:IDM49_10955 or brr:C1N80_05030 or brz:CFK38_04830 or brz:CFK38_04840 or brz:CFK38_04845 or bana:BARAN1_0251

16. Dgmp Phosphotransferase, EC 2.7.4.12, 2.7.4.8
   ATP + H+ + dGMP <=> dGDP + ADP  (cytosol)
   Genes: rmu:RMDY18_09980 or pvn:A7sIIA15_03470

17. 2'-Deoxyguanosine 5'-diphosphate:oxidized-thioredoxin, EC 1.17.4.1
   GDP + trdrd <=> H2O + dGDP + trdox  (cytosol)
   Genes: rmu:RMDY18_09160 or rmu:RMDY18_09180 or jpo:G7058_09485

18. Adenylokinase, EC 2.7.4.3
   ATP + AMP + H+ <=> 2 ADP  (cytosol)
   Genes: rmu:RMDY18_05010

19. 3.6.4.9-RXN, EC 3.6.1.15, 3.6.1.3, 3.6.1.5
   H2O + ATP => ADP + Phosphate + H+  (cytosol)
   Genes: rmu:RMDY18_00950 or lagg:B0E33_04555 or ssu:SSU05_0222 or mev:Metev_1037 or aaxa:NCTC10138_00241 or cdo:CDOO_02095 or gym:GYMC10_4490

20. Adenylate Cyclase, Nucleus, EC 4.6.1.1
   ATP => cAMP + PPi + H+  (cytosol)
   Genes: bof:FQV39_14725 or ter:Tery_3412 or fre:Franean1_6440 or acr:Acry_3056 or rmu:RMDY18_15310 or aba:Acid345_2395 or tom:BWR18_11430 or lfs:HFV01_24045 or rhl:LPU83_pLPU83d0820

21. Adenosine 3',5'-Phosphate 5'-Nucleotidohydrolase, Nucleus, EC 3.1.4.17, 3.1.4.53
   H2O + cAMP => AMP + H+  (cytosol)
   Genes: ccoh:SAMEA4530647_0482

22. Guanylate Cyclase, Nucleus, EC 4.6.1.1, 4.6.1.2
   GTP => cGMP + PPi + H+  (cytosol)
   Genes: bof:FQV39_14725 or ter:Tery_3412 or fre:Franean1_6440 or acr:Acry_3056 or rmu:RMDY18_15310 or aba:Acid345_2395 or tom:BWR18_11430 or lfs:HFV01_24045 or rhl:LPU83_pLPU83d0820

23. Sulfate Adenylyltransferase, EC 2.7.7.4
   APS + PPi => Sulfate + ATP  (cytosol)
   Genes: brk:CWS35_01960 or psim:KR76_22530 or brc:BCCGELA001_32535 or rhz:RHPLAN_51790 or nio:NITINOP_1277 or pmob:HG718_01310

24. Adenylylsulfate Kinase, EC 2.7.1.25
   ATP + APS <=> 3-phosphoadenylylsulfate + ADP + H+  (cytosol)
   Genes: brk:CWS35_01960 or brc:BCCGELA001_32535 or rhz:RHPLAN_51790 or nio:NITINOP_1277 or pmob:HG718_01310

25. Hypoxanthine Phosphoribosyltransferase, EC 2.4.2.8
   HYXN + PRPP => PPi + H+ + IMP  (cytosol)
   Genes: rmu:RMDY18_01500

26. 5'-AMP nucleotidase, EC 3.1.3.5, 3.1.3.99
   IMP + H2O <=> Inosine + Phosphate  (cytosol)
   Genes: toc:Toce_1667 or rter:IDM49_10955 or brr:C1N80_05030 or brz:CFK38_04830 or brz:CFK38_04840 or brz:CFK38_04845 or bana:BARAN1_0251

27. IMP dehydrogenase, EC 1.1.1.205
   H2O + NAD + IMP <=> NADH + H+ + XMP  (cytosol)
   Genes: rmu:RMDY18_05380 or rmu:RMDY18_05390 or hrr:HZS55_15055

28. Xanthosine 5'-Phosphate Phosphohydrolase, EC 3.1.3.5
   XMP + H2O => Xanthosine + Phosphate  (cytosol)
   Genes: toc:Toce_1667 or rter:IDM49_10955 or brr:C1N80_05030 or brz:CFK38_04830 or brz:CFK38_04840 or brz:CFK38_04845 or bana:BARAN1_0251

29. Gmp Synthetase, EC 6.3.4.1, 6.3.5.2
   ATP + NH3 + XMP => PPi + AMP + 3 H+ + GMP  (cytosol)
   Genes: rmu:RMDY18_05420

30. Guanylate Kinase, EC 2.7.4.8
   ATP + H+ + GMP <=> ADP + GDP  (cytosol)
   Genes: rmu:RMDY18_09980 or pvn:A7sIIA15_03470

31. GMP synthase, EC 6.3.5.2
   H2O + ATP + L-Glutamine + XMP => PPi + AMP + L-Glutamate + 3 H+ + GMP  (cytosol)
   Genes: rmu:RMDY18_05420

32. ADENYLOSUCCINATE-SYNTHASE-RXN, EC 6.3.4.4
   GTP + L-Aspartate + IMP => Adenylosuccinate + Phosphate + GDP + 2 H+  (cytosol)
   Genes: rmu:RMDY18_18760

33. 6-N-(1,2-dicarboxyethyl)AMP AMP-lyase, EC 4.3.2.2
   Adenylosuccinate <=> AMP + Fumarate  (cytosol)
   Genes: rmu:RMDY18_02120

34. 6-N-(1,2-Dicarboxyethyl)Amp Amp-Lyase, EC 4.3.2.2
   SAICAR <=> Fumarate + AICAR  (cytosol)
   Genes: rmu:RMDY18_02120

35. 10-Formyltetrahydrofolate:5'-phosphoribosyl-5-amino-4-, EC 2.1.2.3
   10-Formyltetrahydrofolate + AICAR <=> FAICAR + Tetrahydrofolate  (cytosol)
   Genes: rmu:RMDY18_16610

36. Phosphoribosylglycinamide Formyltransferase, EC 2.1.2.2
   10-Formyltetrahydrofolate + GAR <=> H+ + Tetrahydrofolate + N-Formyl-GAR  (cytosol)
   Genes: rmu:RMDY18_16620

37. Phosphoribosylformylglycinamidine Synthase, EC 6.3.5.3
   N-Formyl-GAR + H2O + ATP + L-Glutamine => 5'-Phosphoribosylformylglycinamidine + ADP + Phosphate + L-Glutamate + H+  (cytosol)
   Genes: taci:TDSAC_1210 or opr:Ocepr_0685

38. Phosphoribosylformylglycinamidine Cyclo-Ligase, EC 6.3.3.1
   ATP + 5'-Phosphoribosylformylglycinamidine <=> ADP + Phosphate + H+ + AIR  (cytosol)
   Genes: rmu:RMDY18_02940

39. 5-Amino-1-(5-Phospho-D-Ribosyl)Imidazole:Carbon-Dioxide Ligase (Adp-Forming), EC 6.3.4.18
   AIR + ATP + H2CO3 => 5-phosphoribosyl-5-carboxyaminoimidazole + ADP + Phosphate + 2 H+  (cytosol)
   Genes: rmu:RMDY18_16090

40. IMP 1,2-hydrolase (decyclizing), EC 2.1.2.3, 3.5.4.10
   FAICAR => H2O + IMP  (cytosol)
   Genes: rmu:RMDY18_16610

41. ADENPRIBOSYLTRAN-RXN, EC 2.4.2.7, 2.4.2.8
   PRPP + Adenine => PPi + AMP + H+  (cytosol)
   Genes: rmu:RMDY18_01500 or rmu:RMDY18_14170 or syf:Synpcc7942_2454

42. Diphosphate 5-Phospho-Alpha-D-Ribosyltransferase, EC 2.4.2.22, 2.4.2.7, 2.4.2.8
   PRPP + Guanine => PPi + H+ + GMP  (cytosol)
   Genes: rmu:RMDY18_01500 or rmu:RMDY18_14170 or syf:Synpcc7942_2454

43. Xmp:Pyrophosphate Phosphoribosyltransferase, EC 2.4.2.22, 2.4.2.8
   XAN + PRPP => PPi + H+ + XMP  (cytosol)
   Genes: rmu:RMDY18_01500

44. Phosphoribosylaminoimidazole-Succinocarboxamide Synthetase, EC 6.3.2.6
   5'-Phosphoribosyl-4-carboxy-5-aminoimidazole + ATP + L-Aspartate => SAICAR + ADP + Phosphate + 2 H+  (cytosol)
   Genes: pra:PALO_01055 or rmu:RMDY18_03000

45. 2'-Deoxyinosine-5'-triphosphate pyrophosphohydrolase, EC 3.6.1.-, 3.6.1.19
   dITP + H2O => dIMP + PPi + 2 H+  (cytosol)
   Genes: rmu:RMDY18_12620 or cst:CLOST_0588 or kfv:AS188_07005

46. GTP diphosphohydrolase (diphosphate-forming), EC 3.6.1.19, 3.6.1.8
   H2O + GTP => PPi + 2 H+ + GMP  (cytosol)
   Genes: rmu:RMDY18_12620 or cst:CLOST_0588 or kfv:AS188_07005

47. Inosine 5'-triphosphate pyrophosphohydrolase, EC 3.6.1.-, 3.6.1.19, 3.6.1.8
   ITP + H2O => PPi + 2 H+ + IMP  (cytosol)
   Genes: rmu:RMDY18_12620 or cst:CLOST_0588 or kfv:AS188_07005

48. Glutamine Ribosylpyrophosphate 5-Phosphate Amidotransferase, EC 2.4.2.14
   H2O + L-Glutamine + PRPP => 5-Phosphoribosylamine + PPi + L-Glutamate + H+  (cytosol)
   Genes: rmu:RMDY18_02950

49. Phosphoribosylglycinamide Synthetase, EC 6.3.4.13
   ATP + Glycine + 5-Phosphoribosylamine => ADP + Phosphate + H+ + GAR  (cytosol)
   Genes: rmu:RMDY18_02990

50. APS:ATP adenylyltransferase, EC 2.7.7.53
   ATP + APS => AppppA + Sulfate + H+  (cytosol)
   Genes: cef:CE0265 or rmu:RMDY18_09390

51. P1,P4-Bis(5'-Adenosyl)-Tetraphosphate Adenylohydrolase, EC 3.6.1.17, 3.6.1.61
   H2O + AppppA <=> ATP + AMP + H+  (cytosol)
   Genes: mox:DAMO_2802 or ruk:A4V00_00475

52. ADP:ATP adenylyltransferase, EC 2.7.7.53
   ATP + ADP => Phosphate + H+ + AppppA  (cytosol)
   Genes: cef:CE0265 or rmu:RMDY18_09390

53. 1-(5'-Phosphoribosyl)-5-Amino-4-Imidazolecarboxamide:Pyrophosphate Phosphoribosyltransferase, EC 2.4.2.7
   5-Amino-4-imidazolecarboxyamide + PRPP => AICAR + PPi + H+  (cytosol)
   Genes: rmu:RMDY18_14170 or syf:Synpcc7942_2454

54. P1,P4-Bis(5'-nucleosyl)-tetraphosphate nucleotidohydrolase, EC 3.6.1.17
   XppppX + H2O => H+ + XMP + XTP  (cytosol)
   Genes: mox:DAMO_2802 or ruk:A4V00_00475

55. XTP pyrophosphohydrolase, EC 3.6.1.-, 3.6.1.19, 3.6.1.66
   XTP + H2O => PPi + 2 H+ + XMP  (cytosol)
   Genes: rmu:RMDY18_12620 or cst:CLOST_0588 or kfv:AS188_07005

56. Bis(5'-Nucleosyl)-Tetraphosphatase (Asymmetrical), EC 3.6.1.17
   GppppG + H2O => GTP + H+ + GMP  (cytosol)
   Genes: mox:DAMO_2802 or ruk:A4V00_00475

57. 5-carboxyamino-1-(5-phospho-D-ribosyl)imidazole carboxymutase, EC 5.4.99.18
   5'-Phosphoribosyl-4-carboxy-5-aminoimidazole => H+ + 5-phosphoribosyl-5-carboxyaminoimidazole  (cytosol)
   Genes: rmu:RMDY18_16100

58. Gtp Diphosphokinase, EC 2.7.6.5
   ATP + GTP <=> AMP + 2 H+ + Guanosine 5'-triphosphate,3'-diphosphate  (cytosol)
   Genes: rmu:RMDY18_09540

59. Guanosine-5'-Triphosphate,3'-Diphosphate Pyrophosphatase, EC 3.6.1.11, 3.6.1.40
   Guanosine 5'-triphosphate,3'-diphosphate + H2O => Guanosine 3',5'-bis(diphosphate) + Phosphate + H+  (cytosol)
   Genes: rmu:RMDY18_16330 or mlu:Mlut_05000 or rmu:RMDY18_03480

60. Guanosine-3',5'-bis(diphosphate) 3'-pyrophosphohydrolase, EC 3.1.7.2
   H2O + Guanosine 3',5'-bis(diphosphate) => PPi + GDP  (cytosol)
   Genes: teq:TEQUI_0172 or rmu:RMDY18_09540

Genes: rmu:RMDY18_16330, mlu:Mlut_05000, rmu:RMDY18_03480, mla:Mlab_0185, dku:Desku_1218, toc:Toce_1667, rter:IDM49_10955, brr:C1N80_05030, brz:CFK38_04830, brz:CFK38_04840, brz:CFK38_04845, bana:BARAN1_0251, rmu:RMDY18_05010, rmu:RMDY18_00950, lagg:B0E33_04555, ssu:SSU05_0222, mev:Metev_1037, aaxa:NCTC10138_00241, cdo:CDOO_02095, gym:GYMC10_4490, bof:FQV39_14725, ter:Tery_3412, fre:Franean1_6440, acr:Acry_3056, rmu:RMDY18_15310, aba:Acid345_2395, tom:BWR18_11430, lfs:HFV01_24045, rhl:LPU83_pLPU83d0820, brk:CWS35_01960, psim:KR76_22530, brc:BCCGELA001_32535, rhz:RHPLAN_51790, nio:NITINOP_1277, pmob:HG718_01310, taci:TDSAC_1210, opr:Ocepr_0685, teq:TEQUI_0172, rmu:RMDY18_09540, rmu:RMDY18_01500, rmu:RMDY18_14170, syf:Synpcc7942_2454, pra:PALO_01055, rmu:RMDY18_03000, rmu:RMDY18_12620, cst:CLOST_0588, kfv:AS188_07005, rmu:RMDY18_05380, rmu:RMDY18_05390, hrr:HZS55_15055, rmu:RMDY18_09980, pvn:A7sIIA15_03470, rmu:RMDY18_02950, rmu:RMDY18_18760, cef:CE0265, rmu:RMDY18_09390, rmu:RMDY18_16090, rmu:RMDY18_02940, rmu:RMDY18_16610, rmu:RMDY18_09160, rmu:RMDY18_09180, jpo:G7058_09485, rmu:RMDY18_08360, mox:DAMO_2802, ruk:A4V00_00475, rmu:RMDY18_16620, rmu:RMDY18_02120, ccoh:SAMEA4530647_0482, rmu:RMDY18_02990, rmu:RMDY18_05420, rmu:RMDY18_16100

Subsystem: Purine metabolism